Path2Models BMID000000142096: One carbon pool by folate
Organism: Corynebacterium pseudotuberculosis 42/02-A
25 reactions and 14 genes.
The model assigns no subsystems; reactions are grouped by the KEGG pathway of their KEGG reaction, so a group may be only a fragment of its pathway. Arrows are two-way because the pipeline did not curate directions.

1. 5,10-methylenetetrahydrofolate,NADPH:dUMP C-methyltransferase, EC 2.1.1.148
   H(+) + (6R)-5,10-methylenetetrahydrofolate + dUMP + NADPH <-> dTMP + NADP(+) + (6S)-5,6,7,8-tetrahydrofolate  (intracellular)
   Genes: Cp4202_1255

2. 5,10-Methylenetetrahydrofolate:dUMP C-methyltransferase, EC 2.1.1.45
   (6R)-5,10-methylenetetrahydrofolate + dUMP <-> dTMP + dihydrofolate(2-)  (intracellular)
   Genes: Cp4202_0626

3. 5,6,7,8-tetrahydrofolate:NAD+ oxidoreductase, EC 1.5.1.3
   H(+) + NADH(2-) + dihydrofolate(2-) <-> (6S)-5,6,7,8-tetrahydrofolate + NAD(+)  (intracellular)
   Genes: Cp4202_0625

4. dihydrofolate:NAD+ oxidoreductase, EC 1.5.1.3
   H(+) + NADH(2-) + folate <-> dihydrofolate(2-) + NAD(+)  (intracellular)
   Genes: Cp4202_0625

5. 5,6,7,8-tetrahydrofolate:NADP+ oxidoreductase, EC 1.5.1.3
   H(+) + dihydrofolate(2-) + NADPH <-> NADP(+) + (6S)-5,6,7,8-tetrahydrofolate  (intracellular)
   Genes: Cp4202_0625

6. dihydrofolate:NADP+ oxidoreductase, EC 1.5.1.3
   H(+) + NADPH + folate <-> dihydrofolate(2-) + NADP(+)  (intracellular)
   Genes: Cp4202_0625

7. 5-methyltetrahydrofolate:NADP+ oxidoreductase, EC 1.5.1.20, 1.7.99.5
   H(+) + (6R)-5,10-methylenetetrahydrofolate + NADPH <-> 5-methyltetrahydrofolate(2-) + NADP(+)  (intracellular)
   Genes: Cp4202_1396

8. 5-Methyltetrahydrofolate:L-homocysteine S-methyltransferase, EC 2.1.1.13, 2.1.1.14
   L-methionine zwitterion + (6S)-5,6,7,8-tetrahydrofolate <-> homocysteine zwitterion + 5-methyltetrahydrofolate(2-)  (intracellular)
   Genes: Cp4202_1039

9. 5-methyltetrahydrofolate:NAD+ oxidoreductase, EC 1.5.1.20
   H(+) + NADH(2-) + (6R)-5,10-methylenetetrahydrofolate <-> 5-methyltetrahydrofolate(2-) + NAD(+)  (intracellular)
   Genes: Cp4202_1396

10. 5-methyltetrahydrofolate:ferredoxin oxidoreductase, EC 1.5.7.1
   2 H(+) + 2 reduced ferredoxin + (6R)-5,10-methylenetetrahydrofolate <-> 2 oxidized ferredoxin + 5-methyltetrahydrofolate(2-)  (intracellular)
   Genes: Cp4202_1396

11. 5,6,7,8-tetrahydrofolate:NAD+ oxidoreductase, EC 1.5.1.3
   2 H(+) + 2 NADH(2-) + folate <-> (6S)-5,6,7,8-tetrahydrofolate + 2 NAD(+)  (intracellular)
   Genes: Cp4202_0625

12. 5,10-methylenetetrahydrofolate:NAD+ oxidoreductase, EC 1.5.1.15, 1.5.1.5
   (6R)-5,10-methylenetetrahydrofolate + NAD(+) <-> NADH(2-) + (6R)-5,10-methenyltetrahydrofolate  (intracellular)
   Genes: Cp4202_0440

13. R04326, EC 2.1.2.2
   H2O + N(1)-(5-phospho-D-ribosyl)glycinamide(1-) + (6R)-5,10-methenyltetrahydrofolate <-> 2 H(+) + N(2)-formyl-N(1)-(5-phospho-D-ribosyl)glycinamide(2-) + (6S)-5,6,7,8-tetrahydrofolate  (intracellular)
   Genes: Cp4202_0638 or Cp4202_1828

14. 10-Formyltetrahydrofolate:5'-phosphoribosylglycinamide formyltransferase, EC 2.1.2.2
   H(+) + N(2)-formyl-N(1)-(5-phospho-D-ribosyl)glycinamide(2-) + (6S)-5,6,7,8-tetrahydrofolate <-> 10-formyltetrahydrofolate(2-) + N(1)-(5-phospho-D-ribosyl)glycinamide(1-)  (intracellular)
   Genes: Cp4202_0638 or Cp4202_1828 or Cp4202_0639 or Cp4202_1033

15. 10-Formyltetrahydrofolate:5'-phosphoribosyl-5-amino-4-imidazolecarboxamide formyltransferase, EC 2.1.2.3
   10-formyltetrahydrofolate(2-) + 5-amino-1-(5-phospho-D-ribosyl)imidazole-4-carboxamide(2-) <-> 5-formamido-1-(5-phospho-D-ribosyl)imidazole-4-carboxamide(2-) + (6S)-5,6,7,8-tetrahydrofolate  (intracellular)
   Genes: Cp4202_0639 or Cp4202_0638 or Cp4202_1033 or Cp4202_1828

16. 5,10-Methylenetetrahydrofolate:glycine hydroxymethyltransferase, EC 2.1.2.1
   (6R)-5,10-methylenetetrahydrofolate + H2O + glycine <-> L-serine + (6S)-5,6,7,8-tetrahydrofolate  (intracellular)
   Genes: Cp4202_0718 or Cp4202_1427

17. S-aminomethyldihydrolipoylprotein:(6S)-tetrahydrofolate aminomethyltransferase (ammonia-forming), EC 2.1.2.10
   NH4(+) + dihydrolipoylprotein + (6R)-5,10-methylenetetrahydrofolate <-> (6S)-5,6,7,8-tetrahydrofolate + S(8)-aminomethyldihydrolipoylprotein  (intracellular)
   Genes: Cp4202_1427 or Cp4202_0718

18. 10-Formyltetrahydrofolate:L-methionyl-tRNA N-formyltransferase, EC 2.1.2.9
   (6S)-5,6,7,8-tetrahydrofolate + N-formylmethionyl-tRNA(fMet) <-> 10-formyltetrahydrofolate(2-) + Met-tRNA(Met)  (intracellular)
   Genes: Cp4202_1110

19. 5,10-Methenyltetrahydrofolate 5-hydrolase (decyclizing), EC 3.5.4.9, 6.3.4.3
   H2O + (6R)-5,10-methenyltetrahydrofolate <-> H(+) + 10-formyltetrahydrofolate(2-)  (intracellular)
   Genes: Cp4202_0440

20. Formate:tetrahydrofolate ligase (ADP-forming), EC 3.5.4.9, 6.3.4.3
   ATP + formate + (6S)-5,6,7,8-tetrahydrofolate <-> 10-formyltetrahydrofolate(2-) + ADP + phosphate  (intracellular)
   Genes: Cp4202_1033 or Cp4202_0638 or Cp4202_0639 or Cp4202_1828

21. 5,6,7,8-tetrahydrofolate:NADP+ oxidoreductase, EC 1.5.1.3
   2 H(+) + 2 NADPH + folate <-> 2 NADP(+) + (6S)-5,6,7,8-tetrahydrofolate  (intracellular)
   Genes: Cp4202_0625

22. 5,10-methylenetetrahydrofolate:NADP+ oxidoreductase, EC 1.5.1.5
   (6R)-5,10-methylenetetrahydrofolate + NADP(+) <-> (6R)-5,10-methenyltetrahydrofolate + NADPH  (intracellular)
   Genes: Cp4202_0440

23. 5-Formyltetrahydrofolate cyclo-ligase (ADP-forming), EC 6.3.3.2
   H(+) + ATP + 5-Formyltetrahydrofolate <-> H(+) + (6R)-5,10-methenyltetrahydrofolate + ADP + phosphate  (intracellular)
   Genes: Cp4202_0660

24. S-Aminomethyldihydrolipoylprotein:(6S)-tetrahydrofolate aminomethyltransferase (ammonia-forming), EC 2.1.2.10
   H2O + (6R)-5,10-methenyltetrahydrofolate <-> H(+) + 5-Formyltetrahydrofolate  (intracellular)
   Genes: Cp4202_1427

25. 5,10-Methylenetetrahydrofolate:D-alanine 2-hydroxymethyltransferase, EC 2.1.2.7
   D-alanine zwitterion + (6R)-5,10-methylenetetrahydrofolate + H2O <-> 2-methylserine zwitterion + (6S)-5,6,7,8-tetrahydrofolate  (intracellular)
   Genes: Cp4202_0718 or Cp4202_1427

Genes: Cp4202_0638, Cp4202_1828, Cp4202_0639, Cp4202_1033, Cp4202_1255, Cp4202_0626, Cp4202_0718, Cp4202_1427, Cp4202_1039, Cp4202_0625, Cp4202_1396, Cp4202_0440, Cp4202_0660, Cp4202_1110